EcuniculiEcunIII-L (maureencarey/paradigm): tRNA charging
Organism: an organism or community that the file does not name
20 reactions and 22 genes.
The model file names no subsystems; reactions are grouped by the subsystem or pathway that their identifiers have in BiGG, VMH, KEGG or MetaCyc, so a group may be only a fragment of its pathway.

reaction | equation | compartment | EC | gene rule | PMID
ALATRS: Alanyl-tRNA synthetase | L-Alanine + ATP + TRNA(Ala) => L-Alanyl-tRNA(Ala) + AMP + Diphosphate | cytoplasm | 6.1.1.7 | M970_021460-t41_1-p1 | -
ARGTRS: Arginyl-tRNA synthetase | L-Arginine + ATP + TRNA(Arg) => AMP + L-Arginyl-tRNA(Arg) + Diphosphate | cytoplasm | 6.1.1.19 | M970_080530-t41_1-p1 | -
ASPTRS: Aspartyl-tRNA synthetase | L-Aspartate + ATP + TRNA(Asp) => AMP + L-Aspartyl-tRNA(Asp) + Diphosphate | cytoplasm | 6.1.1.12, 6.1.1.23 | M970_060720-t41_1-p1 | -
LYSTRS: Lysyl-tRNA synthetase | ATP + L-Lysine + TRNA(Lys) => AMP + L-Lysine-tRNA (Lys) + Diphosphate | cytoplasm | 6.1.1.6 | M970_040510-t41_1-p1 or M970_060720-t41_1-p1 | -
VALTRS: Valyl-tRNA synthetase | ATP + TRNA(Val) + L-Valine => AMP + Diphosphate + L-Valyl-tRNA(Val) | cytoplasm | 6.1.1.9 | M970_041090-t41_1-p1 | -
PHETRS: Phenylalanyl-tRNA synthetase | ATP + L-Phenylalanine + TRNA(Phe) => AMP + L-Phenylalanyl-tRNA(Phe) + Diphosphate | cytoplasm | 6.1.1.20 | (M970_040830-t41_1-p1 and M970_071640-t41_1-p1) or M970_040830-t41_1-p1 or M970_071640-t41_1-p1 | -
CYSTRS: Cysteinyl-tRNA synthetase | ATP + L-Cysteine + TRNA(Cys) => AMP + L-Cysteinyl-tRNA(Cys) + Diphosphate | cytoplasm | 6.1.1.16, 6.1.1.15 | M970_080460-t41_1-p1 | -
LEUTRS: Leucyl-tRNA synthetase | ATP + L-Leucine + TRNA(Leu) => AMP + L-Leucyl-tRNA(Leu) + Diphosphate | cytoplasm | 6.1.1.4 | M970_060220-t41_1-p1 | -
METTRS: Methionyl-tRNA synthetase | ATP + L-Methionine + TRNA(Met) => AMP + L-Methionyl-tRNA (Met) + Diphosphate | cytoplasm | 6.1.1.10 | M970_041500-t41_1-p1 or M970_110880-t41_1-p1 | -
THRTRS: Threonyl-tRNA synthetase | ATP + L-Threonine + TRNA(Thr) => AMP + Diphosphate + L-Threonyl-tRNA(Thr) | cytoplasm | 6.1.1.3 | M970_021320-t41_1-p1 or M970_071550-t41_1-p1 | -
TRPTRS: Tryptophanyl-tRNA synthetase | ATP + TRNA(Trp) + L-Tryptophan => AMP + Diphosphate + L-Tryptophanyl-tRNA(Trp) | cytoplasm | 6.1.1.2 | M970_110510-t41_1-p1 | -
ASNTRS: Asparaginyl-tRNA synthetase | L-Asparagine + ATP + TRNA Asn C10H17O10PR2 => AMP + L-Asparaginyl-tRNA(Asn) + Diphosphate | cytoplasm | 6.1.1.22 | M970_091680-t41_1-p1 | -
GLNTRS: Glutaminyl-tRNA synthetase | ATP + L-Glutamine + TRNA(Gln) => AMP + L-Glutaminyl-tRNA(Gln) + Diphosphate | cytoplasm | 6.1.1.18 | M970_021170-t41_1-p1 or M970_101390-t41_1-p1 | -
GLYTRS: Glycyl-tRNA synthetase | ATP + Glycine + TRNA(Gly) => AMP + Glycyl-tRNA(Gly) + Diphosphate | cytoplasm | 6.1.1.14 | M970_101740-t41_1-p1 | -
HISTRS: Histidyl-tRNA synthetase | ATP + L-Histidine + TRNA(His) => AMP + L-Histidyl-tRNA(His) + Diphosphate | cytoplasm | 6.1.1.21 | M970_060570-t41_1-p1 | -
ILETRS: Isoleucyl-tRNA synthetase | ATP + L-Isoleucine + TRNA(Ile) => AMP + L-Isoleucyl-tRNA(Ile) + Diphosphate | cytoplasm | 6.1.1.5 | M970_111090-t41_1-p1 | -
PROTRS: Prolyl-tRNA synthetase | ATP + L-Proline + TRNA(Pro) => AMP + Diphosphate + L-Prolyl-tRNA(Pro) | cytoplasm | 6.1.1.15 | M970_021320-t41_1-p1 | -
SERTRS: Seryl-tRNA synthetase | ATP + L-Serine + TRNA(Ser) => AMP + Diphosphate + L-Seryl-tRNA(Ser) | cytoplasm | 6.1.1.11 | M970_040680-t41_1-p1 | -
TYRTRS: Tyrosyl-tRNA synthetase | ATP + TRNA(Tyr) + L-Tyrosine => AMP + Diphosphate + L-Tyrosyl-tRNA(Tyr) | cytoplasm | 6.1.1.1 | M970_051120-t41_1-p1 | -
SERTRS2: Seryl-tRNA synthetase (selenocystein) | ATP + L-Serine + TRNA(SeCys) => AMP + Diphosphate + L-Seryl-tRNA(Sec) | cytoplasm | 6.1.1.11 | - | -

Genes: M970_021460-t41_1-p1, M970_080530-t41_1-p1, M970_060720-t41_1-p1, M970_040510-t41_1-p1, M970_041090-t41_1-p1, M970_040830-t41_1-p1, M970_071640-t41_1-p1, M970_080460-t41_1-p1, M970_060220-t41_1-p1, M970_041500-t41_1-p1, M970_110880-t41_1-p1, M970_021320-t41_1-p1, M970_071550-t41_1-p1, M970_110510-t41_1-p1, M970_091680-t41_1-p1, M970_021170-t41_1-p1, M970_101390-t41_1-p1, M970_101740-t41_1-p1, M970_060570-t41_1-p1, M970_111090-t41_1-p1, M970_040680-t41_1-p1, M970_051120-t41_1-p1